263.91 (emmamglass/Bacterial_Pathogens_GENRE_Database): Aminoacyl-tRNA biosynthesis
Organism: Francisella tularensis
20 reactions and 31 genes.
The model file names no subsystems; reactions are grouped by the subsystem or pathway that their identifiers have in BiGG, VMH, KEGG or MetaCyc, so a group may be only a fragment of its pathway.
Gene identifiers with a prefix, such as ftl:FTL_0968, appear to be sequence matches in KEGG and can belong to other species.

1. L-Tyrosine:tRNA(Tyr) ligase (AMP-forming) (rxn30167_c), EC 6.1.1.1
   L-Tyrosine + tRNA(Tyr) + ATP <=> L-Tyrosyl-tRNA(Tyr) + PPi + AMP + H+  (cytosol)
   Genes: ftl:FTL_0968 or mbc:MYB_02065 or fto:X557_05045

2. Glycine:tRNA(Gly) ligase (AMP-forming) (rxn35213_c), EC 6.1.1.14
   Glycine + tRNA(Gly) + ATP <=> Glycyl-tRNA(Gly) + PPi + AMP + H+  (cytosol)
   Genes: fto:X557_06965 or ftq:RO31_0472 or ftl:FTL_1350

3. L-Phenylalanine:tRNA(Ala) ligase (AMP-forming) (rxn30163_c), EC 6.1.1.20
   tRNA(Phe) + ATP + L-Phenylalanine <=> L-Phenylalanyl-tRNA(Phe) + PPi + AMP + H+  (cytosol)
   Genes: fto:X557_06245 or ftl:FTL_1197

4. Isoleucyl-tRNA synthetase (rxn30401_c), EC 6.1.1.5
   tRNA(Ile) + ATP + L-Isoleucine <=> L-Isoleucyl-tRNA(Ile) + PPi + AMP + H+  (cytosol)
   Genes: gxl:H845_2502 or mos:AXE82_03915 or fto:X557_02305

5. L-Proline:tRNA(Pro) ligase (AMP-forming) (rxn06445_c), EC 6.1.1.15
   tRNA(Pro) + ATP + L-Proline <=> L-Prolyl-tRNA(Pro) + PPi + AMP + 2 H+  (cytosol)
   Genes: arh:AHiyo8_14170 or fto:X557_03450

6. L-Serine:tRNA(Ser) ligase (AMP-forming) (rxn06446_c), EC 6.1.1.11
   tRNA(Ser) + ATP + L-Serine <=> L-Seryl-tRNA(Ser) + PPi + AMP + 2 H+  (cytosol)
   Genes: fto:X557_07700

7. L-Cysteine:tRNA(Cys) ligase (AMP-forming) (rxn06435_c), EC 6.1.1.16
   tRNA(Cys) + ATP + L-Cysteine <=> L-Cysteinyl-tRNA(Cys) + PPi + AMP + H+  (cytosol)
   Genes: fto:X557_08660 or gdi:GDI2199

8. L-Lysine:tRNALys ligase (AMP-forming) (rxn30164_c), EC 6.1.1.6
   tRNA(Lys) + ATP + L-Lysine <=> L-Lysyl-tRNA + PPi + AMP  (cytosol)
   Genes: ftl:FTL_1903 or mek:MSKOL_2551

9. L-Leucine:tRNA(Leu) ligase (AMP-forming) (rxn30168_c), EC 6.1.1.4
   tRNA(Leu) + ATP + L-Leucine <=> L-Leucyl-tRNA + PPi + AMP + H+  (cytosol)
   Genes: ftl:FTL_1212

10. L-Tryptophan -tRNA(Trp) ligase (AMP-forming) (rxn30443_c), EC 6.1.1.2
   tRNA(Trp) + ATP + L-Tryptophan <=> L-Tryptophanyl-tRNA(Trp) + PPi + AMP + H+  (cytosol)
   Genes: fto:X557_01640

11. L-Methionine:tRNAMet ligase (AMP-forming) (rxn30165_c), EC 6.1.1.10
   tRNA(Met) + ATP + L-Methionine <=> PPi + AMP + H+ + L-Methionyl-tRNA  (cytosol)
   Genes: fta:FTA_0468

12. L-Threonine:tRNA(Thr) ligase (AMP-forming) (rxn30166_c), EC 6.1.1.3
   tRNA(Thr) + ATP + L-Threonine <=> L-Threonyl-tRNA(Thr) + PPi + AMP + 2 H+  (cytosol)
   Genes: fto:X557_07265

13. Histidyl-tRNA synthetase (rxn30394_c), EC 6.1.1.21
   tRNA(His) + ATP + L-Histidine <=> L-Histidyl-tRNA(His) + PPi + AMP + H+  (cytosol)
   Genes: fto:X557_09320

14. Aspartyl-tRNA synthetase (rxn30161_c), EC 6.1.1.12, 6.1.1.23
   tRNA(Asp) + ATP + L-Aspartate <=> L-Aspartyl-tRNA(Asp) + PPi + AMP + H+  (cytosol)
   Genes: fto:X557_00120

15. L-Valine:tRNAVal ligase (AMP-forming) (rxn35534_c), EC 6.1.1.9
   tRNA(Val) + ATP + L-Valine <=> L-Valyl-tRNA(Val) + PPi + AMP + H+  (cytosol)
   Genes: ftu:FTT_0299

16. Alanine---Trna Ligase (rxn34556_c), EC 6.1.1.7
   tRNA(Ala) + ATP + L-Alanine <=> L-Alanyl-tRNA + PPi + AMP + H+  (cytosol)
   Genes: fto:X557_05725

17. Arginyl-tRNA synthetase (rxn30352_c), EC 6.1.1.19
   tRNA(Arg) + ATP + L-Arginine <=> L-Arginyl-tRNA + PPi + AMP + H+  (cytosol)
   Genes: fto:X557_08220

18. Glu-Trna(Gln):L-Glutamine Amido-Ligase(Adp-Forming) (rxn10534_c), EC 6.3.5.7
   Glu-tRNA(Gln) + H2O + ATP + L-Glutamine <=> Gln-tRNA(Gln) + ADP + Phosphate + L-Glutamate + H+  (cytosol)
   Genes: fto:X557_09500 or fto:X557_09505 or ftu:FTT_0021

19. Asp-tRNA(Asn):L-glutamine amido-ligase (ADP-forming) (rxn11595_c), EC 6.3.5.6
   Asn-tRNA(Asn) + ADP + Phosphate + L-Glutamate + 2 H+ <=> Asp-tRNA(Asn) + H2O + ATP + L-Glutamine  (cytosol)
   Genes: fto:X557_09500 or fto:X557_09505 or ftu:FTT_0021

20. L-Glutamine:tRNA(Gln) ligase (AMP-forming) (rxn06437_c), EC 6.1.1.18
   tRNA(Gln) + ATP + L-Glutamine <=> Gln-tRNA(Gln) + PPi + AMP + H+  (cytosol)
   Genes: fto:X557_08320

Genes: ftl:FTL_0968, mbc:MYB_02065, fto:X557_05045, fto:X557_06965, ftq:RO31_0472, ftl:FTL_1350, fto:X557_06245, ftl:FTL_1197, fto:X557_09500, fto:X557_09505, ftu:FTT_0021, gxl:H845_2502, mos:AXE82_03915, fto:X557_02305, arh:AHiyo8_14170, fto:X557_03450, fto:X557_07700, fto:X557_08660, gdi:GDI2199, fto:X557_08320, ftl:FTL_1903, mek:MSKOL_2551, ftl:FTL_1212, fto:X557_01640, fta:FTA_0468, fto:X557_07265, fto:X557_09320, fto:X557_00120, ftu:FTT_0299, fto:X557_05725, fto:X557_08220